Pathway: Polyketide sugar unit biosynthesis - Burkholderia mallei NCTC 10229
KEGG pathway bml00523
Organism: Burkholderia mallei NCTC 10229 (Prokaryotes > Bacteria > Betaproteobacteria > Burkholderia)
The steps and any description are KEGG's general ones. This genome's genes are matched to them by orthology.
Class: Metabolism > Metabolism of terpenoids and polyketides

[dTDP-L-Rha biosynthesis, Glc-1P => dTDP-L-Rha (module M00793, complete in this genome)]
(1) D-Glucose 1-phosphate => dTDP-glucose. dTTP + D-Glucose 1-phosphate <=> Diphosphate + dTDP-glucose (R02328, EC 2.7.7.24). Catalysed by glucose-1-phosphate thymidylyltransferase: rfbA (BMA10229_A2754).
(2) dTDP-glucose => dTDP-4-oxo-6-deoxy-D-glucose. dTDP-glucose <=> dTDP-4-oxo-6-deoxy-D-glucose + H2O (R06513, EC 4.2.1.46). Catalysed by dTDP-glucose 4,6-dehydratase: rfbB (BMA10229_A2753).
(3) dTDP-4-oxo-6-deoxy-D-glucose <=> dTDP-4-dehydro-beta-L-rhamnose (R06514, EC 5.1.3.13). Catalysed by dTDP-4-dehydrorhamnose 3,5-epimerase: rfbC (BMA10229_A2755).
(4) dTDP-4-dehydro-beta-L-rhamnose => dTDP-L-rhamnose. dTDP-L-rhamnose + NADP+ <=> dTDP-4-dehydro-beta-L-rhamnose + NADPH + H+ (R02777, EC 1.1.1.133). Catalysed by dTDP-4-dehydrorhamnose reductase: rfbD (BMA10229_A2756).

[Further reactions]
* dTDP-6-deoxy-beta-L-talose <=> dTDP-L-rhamnose (R10279, EC 5.1.3.25). Catalysed by dTDP-L-rhamnose 4-epimerase: BMA10229_A2760.

[Modules complete in this genome]
* dTDP-L-Rha biosynthesis, Glc-1P => dTDP-L-Rha (M00793)
